Pathway: Alanine, aspartate and glutamate metabolism - Elizabethkingia sp. M8
KEGG pathway eliz00250
Organism: Elizabethkingia sp. M8 (Prokaryotes > Bacteria > Bacteroidota > Elizabethkingia)
The steps and any description are KEGG's general ones. This genome's genes are matched to them by orthology.
Class: Metabolism > Amino acid metabolism

Reactions
Succinate semialdehyde => Succinate. Succinate semialdehyde + NAD+ + H2O <=> Succinate + NADH + H+ (R00713, EC 1.2.1.16). Catalysed by succinate-semialdehyde dehydrogenase / glutarate-semialdehyde dehydrogenase: JCR23_08430.
Succinate semialdehyde => Succinate. Succinate semialdehyde + NADP+ + H2O <=> Succinate + NADPH + H+ (R00714, EC 1.2.1.16, 1.2.1.79). Catalysed by succinate-semialdehyde dehydrogenase / glutarate-semialdehyde dehydrogenase: JCR23_08430.
L-Glutamate <=> Ammonia + 2-Oxoglutarate. L-Glutamate + NADP+ + H2O <=> 2-Oxoglutarate + Ammonia + NADPH + H+ (R00248, EC 1.4.1.13, 1.4.1.4). Catalysed by glutamate dehydrogenase (NADP+): gdhA (JCR23_09585); glutamate synthase (NADPH) large chain: gltB (JCR23_02050); glutamate synthase (NADPH) small chain: JCR23_02045.
L-Glutamine + 2-Oxoglutarate => L-Glutamate. 2 L-Glutamate + NADP+ <=> L-Glutamine + 2-Oxoglutarate + NADPH + H+ (R00114, EC 1.4.1.13). Catalysed by glutamate synthase (NADPH) large chain: gltB; glutamate synthase (NADPH) small chain: JCR23_02045.
L-Glutamate => L-Glutamine. ATP + L-Glutamate + Ammonia <=> ADP + Orthophosphate + L-Glutamine (R00253, EC 6.3.1.2). Catalysed by glutamine synthetase: JCR23_03525.
L-Glutamine => Ammonia + L-Glutamate. L-Glutamine + H2O <=> L-Glutamate + Ammonia (R00256, EC 3.5.1.2, 6.3.5.5). Catalysed by glutaminase: glsA (JCR23_04185); carbamoyl-phosphate synthase large subunit: carB (JCR23_18405); carbamoyl-phosphate synthase small subunit: carA (JCR23_18395).
L-Glutamine => Carbamoyl phosphate. 2 ATP + L-Glutamine + HCO3- + H2O <=> 2 ADP + Orthophosphate + L-Glutamate + Carbamoyl phosphate (R00575, EC 6.3.5.5). Catalysed by carbamoyl-phosphate synthase large subunit: carB; carbamoyl-phosphate synthase small subunit: carA.
2-Oxoglutaramate => 2-Oxoglutarate. 2-Oxoglutaramate + H2O <=> 2-Oxoglutarate + Ammonia (R00269, EC 3.5.1.3). Catalysed by omega-amidase: JCR23_10450.
L-Glutamine => D-Glucosamine 6-phosphate. L-Glutamine + D-Fructose 6-phosphate <=> L-Glutamate + D-Glucosamine 6-phosphate (R00768, EC 2.6.1.16). Catalysed by glutamine---fructose-6-phosphate transaminase (isomerizing): glmS (JCR23_14900).
L-Glutamine => 5-Phosphoribosylamine. 5-Phosphoribosylamine + Diphosphate + L-Glutamate <=> L-Glutamine + 5-Phospho-alpha-D-ribose 1-diphosphate + H2O (R01072, EC 2.4.2.14). Catalysed by amidophosphoribosyltransferase: JCR23_17920.
(S)-1-Pyrroline-5-carboxylate <=> L-Glutamate. (S)-1-Pyrroline-5-carboxylate + NAD+ + 2 H2O <=> L-Glutamate + NADH + H+ (R00707, EC 1.2.1.88). Catalysed by 1-pyrroline-5-carboxylate dehydrogenase: pruA (JCR23_04395).
(S)-1-Pyrroline-5-carboxylate <=> L-Glutamate. (S)-1-Pyrroline-5-carboxylate + NADP+ + 2 H2O <=> L-Glutamate + NADPH + H+ (R00708, EC 1.2.1.88). Catalysed by 1-pyrroline-5-carboxylate dehydrogenase: pruA.
Pyruvate => L-Alanine. L-Alanine + NAD+ + H2O <=> Pyruvate + Ammonia + NADH + H+ (R00396, EC 1.4.1.1). Catalysed by alanine dehydrogenase: JCR23_05745.
2-Oxosuccinamate => Oxaloacetate. 2-Oxosuccinamate + H2O <=> Oxaloacetate + Ammonia (R00348, EC 3.5.1.3). Catalysed by omega-amidase: JCR23_10450.
L-Aspartate <=> Oxaloacetate. L-Aspartate + 2-Oxoglutarate <=> Oxaloacetate + L-Glutamate (R00355, EC 2.6.1.1). Catalysed by aspartate aminotransferase: JCR23_15115, JCR23_00410, JCR23_02230.
L-Aspartate => Oxaloacetate. L-Aspartate + H2O + Oxygen <=> Oxaloacetate + Ammonia + Hydrogen peroxide (R00357, EC 1.4.3.16). Catalysed by L-aspartate oxidase: nadB (JCR23_11890).
L-Asparagine => L-Aspartate. L-Asparagine + H2O <=> L-Aspartate + Ammonia (R00485, EC 3.5.1.1). Catalysed by L-asparaginase: JCR23_07125; L-asparaginase / beta-aspartyl-peptidase: JCR23_05670.
L-Aspartate => Fumarate. L-Aspartate <=> Fumarate + Ammonia (R00490, EC 4.3.1.1). Catalysed by aspartate ammonia-lyase: aspA (JCR23_03905).
L-Aspartate <=> D-Aspartate (R00491, EC 5.1.1.13). Catalysed by aspartate racemase: JCR23_15330.
L-Aspartate <=> L-Asparagine. ATP + L-Aspartate + L-Glutamine + H2O <=> AMP + Diphosphate + L-Asparagine + L-Glutamate (R00578, EC 6.3.5.4). Catalysed by asparagine synthase (glutamine-hydrolysing): asnB (JCR23_04290).
L-Aspartate => N6-(1,2-Dicarboxyethyl)-AMP. GTP + IMP + L-Aspartate <=> GDP + Orthophosphate + N6-(1,2-Dicarboxyethyl)-AMP (R01135, EC 6.3.4.4). Catalysed by adenylosuccinate synthase: JCR23_16625.
N6-(1,2-Dicarboxyethyl)-AMP => Fumarate. N6-(1,2-Dicarboxyethyl)-AMP <=> Fumarate + AMP (R01083, EC 4.3.2.2). Catalysed by adenylosuccinate lyase: JCR23_17900.
L-Aspartate => N-Carbamoyl-L-aspartate. Carbamoyl phosphate + L-Aspartate <=> Orthophosphate + N-Carbamoyl-L-aspartate (R01397, EC 2.1.3.2). Catalysed by aspartate carbamoyltransferase catalytic subunit: JCR23_18390.
L-Aspartate => N-(L-Arginino)succinate. ATP + L-Citrulline + L-Aspartate <=> AMP + Diphosphate + N-(L-Arginino)succinate (R01954, EC 6.3.4.5). Catalysed by argininosuccinate synthase: JCR23_11540.
N-(L-Arginino)succinate => Fumarate. N-(L-Arginino)succinate <=> Fumarate + L-Arginine (R01086, EC 4.3.2.1). Catalysed by argininosuccinate lyase: argH (JCR23_11570).

Compounds on the reference map, across all species
Ammonia; Pyruvate; L-Glutamate; 2-Oxoglutarate; Oxaloacetate; L-Alanine; Succinate; L-Aspartate; L-Glutamine; Fumarate; L-Asparagine; Citrate; Carbamoyl phosphate; Succinate semialdehyde; 4-Aminobutanoate; D-Glucosamine 6-phosphate; D-Aspartate; N-Carbamoyl-L-aspartate; 2-Oxoglutaramate; N-Acetyl-L-aspartate; 2-Oxosuccinamate; 5-Phosphoribosylamine; N-(L-Arginino)succinate; N6-(1,2-Dicarboxyethyl)-AMP; (S)-1-Pyrroline-5-carboxylate; N-Acetylaspartylglutamate; beta-Citryl-L-glutamate; N-Acetylaspartylglutamylglutamate

Related pathways
Glycolysis / Gluconeogenesis; Citrate cycle (TCA cycle); Arginine biosynthesis; Purine metabolism; Pyrimidine metabolism; Glycine, serine and threonine metabolism; Monobactam biosynthesis; Lysine biosynthesis; Arginine and proline metabolism; Histidine metabolism; beta-Alanine metabolism; Cyanoamino acid metabolism; D-Amino acid metabolism; Glutathione metabolism; Amino sugar and nucleotide sugar metabolism; Pyruvate metabolism; Glyoxylate and dicarboxylate metabolism; Butanoate metabolism; C5-Branched dibasic acid metabolism; Nicotinate and nicotinamide metabolism; Pantothenate and CoA biosynthesis; Porphyrin metabolism; Nitrogen metabolism
